One subsystem of AGORA2 Acinetobacter baumannii ABNIH18, a genome-scale metabolic model of Acinetobacter baumannii ABNIH18, version 2.01: 7 reactions and 8 genes.

1. N-acetylglutamate synthase, EC 2.3.1.1
   Acetyl-CoA + L-glutamate -> N-acetyl-L-glutamate(2-) + CoA + H+  (cytosol)
   Genes: 1094482.3.1864_1.peg or 1094482.3.1910_19_1.peg or 1094482.3.1910_19_1.peg or 1094482.3.2180_1.peg
   MetaNetX MNXR30582

2. Acetylornithine deacetylase, reversible, EC 3.5.1.14, 3.5.1.16
   N(2)-acetyl-L-ornithine + H2O <-> Acetate + Ornithine  (cytosol)
   Genes: 1094482.3.2107_8.peg or 1094482.3.3059_14.peg or 1094482.3.518_10.peg
   MetaNetX MNXR30607

3. ornithine carbamoyltransferase, EC 2.1.3.3
   Carbamoyl phosphate + Ornithine <-> L-citrulline + H+ + phosphate  (cytosol)
   Genes: 1094482.3.1749_21.peg
   MetaNetX MNXR51003

4. Ornithine Decarboxylase, EC 4.1.1.17
   H+ + Ornithine -> CO2 + Putrescine  (cytosol)
   Rhea 22967; KEGG R00670; MetaNetX MNXR102209

5. Spermidine Synthase, EC 2.5.1.16
   S-Adenosylmethioninamine + Putrescine -> 5-Methylthioadenosine + H+ + Spermidine  (cytosol)
   KEGG R01920; MetaNetX MNXR95860

6. N-acetyl-g-glutamyl-phosphate reductase, EC 1.2.1.38
   2-acetamido-5-oxopentanoate + NADP+ + phosphate <-> N-acetyl-L-gamma-glutamyl phosphate(3-) + H+ + NADPH  (cytosol)
   Genes: 1094482.3.2286.peg
   MetaNetX MNXR571

7. L-Glutamate 5-Semialdehyde Dehydratase (Spontaneous)
   L-Glutamate 5-semialdehyde -> 1-Pyrroline-5-carboxylate + H2O + H+  (cytosol)
   Rhea 28237; KEGG R03314; MetaNetX MNXR99897

Subsystem: Urea cycle